Fatty acid oxidation in Enterococcus faecalis B2255
Subsystem of AGORA2 Enterococcus faecalis B2255, a genome-scale metabolic model of Enterococcus faecalis B2255, version 2.01. It holds 3 reactions and 5 genes.

1. Acetyl Coenzyme A Carboxylase, EC 6.4.1.2
   Acetyl-CoA + ATP + Bicarbonate -> ADP + H+ + Malonyl-CoA + phosphate  (cytosol)
   Genes: S9S_RS04205

2. Malonyl Coenzyme A-Acp Transacylase, EC 2.3.1.85
   acyl carrier protein + Malonyl-CoA <-> CoA + Malonyl-[acyl-carrier protein]  (cytosol)
   Genes: S9S_RS17975

3. Acetyl Coenzyme A Acp Transacylase, EC 2.3.1.38
   acyl carrier protein + Acetyl-CoA <-> Acetyl-ACP + CoA  (cytosol)
   Genes: (S9S_RS17965 or S9S_RS05870) and S9S_RS17990

Genes: S9S_RS04205, S9S_RS17965, S9S_RS05870, S9S_RS17990, S9S_RS17975